One subsystem of Lactobacillus plantarum strain Zhang-LL (Tjmoutinho/Lactobacillus), a genome-scale metabolic model of Lactiplantibacillus plantarum: 11 reactions and 7 genes.
The model file names no subsystems; reactions are grouped by the subsystem or pathway that their identifiers have in BiGG, VMH, KEGG or MetaCyc, so a group may be only a fragment of its pathway.

reaction | equation | compartment | EC | gene rule | PMID
5-methyltetrahydrofolate:NADP+ oxidoreductase | NADP + 5-Methyltetrahydrofolate <=> NADPH + H+ + 5-10-Methylenetetrahydrofolate | cytosol | 1.5.1.20 | 1590_._185_._peg_._1050 | -
5,10-methylenetetrahydrofolate:NADP+ oxidoreductase | NADP + 5-10-Methylenetetrahydrofolate <=> NADPH + 5-10-Methenyltetrahydrofolate | cytosol | 1.5.1.5 | 1590_._185_._peg_._1244 and 1590_._185_._peg_._1244 | -
5,10-Methenyltetrahydrofolate 5-hydrolase(decyclizing) | H2O + 5-10-Methenyltetrahydrofolate <=> H+ + 10-Formyltetrahydrofolate | cytosol | 3.5.4.9 | 1590_._185_._peg_._1402 or (1590_._185_._peg_._1244 and 1590_._185_._peg_._1244) | -
Formate:tetrahydrofolate ligase (ADP-forming) | ATP + Formate + Tetrahydrofolate <=> ADP + Phosphate + 10-Formyltetrahydrofolate | cytosol | 6.3.4.3 | 1590_._185_._peg_._1402 | -
rxn03005 | 2 H+ + Tetrahydrofolate + N-Formyl-GAR <=> H2O + 5-10-Methenyltetrahydrofolate + GAR | cytosol | 2.1.2.2 | 1590_._185_._peg_._2222 | -
S-Aminomethyldihydrolipoylprotein:(6S)-tetrahydrofolate aminomethyltransferase (ammonia-forming) | H2O + 5-10-Methenyltetrahydrofolate <=> H+ + 5-Formyltetrahydrofolate | cytosol | 2.1.2.10 | 1590_._185_._peg_._2222 | -
5-Formyltetrahydrofolate:L-glutamate N-formiminotransferase | L-Glutamate + 5-Formyltetrahydrofolate <=> H+ + Tetrahydrofolate + N-Formyl-L-glutamate | cytosol | 2.1.2.5 | 1590_._185_._peg_._1260 | -
5,6,7,8-Tetrahydrofolate:NADP+ oxidoreductase | NADP + Tetrahydrofolate <=> NADPH + H+ + Dihydrofolate | cytosol | 1.5.1.3 | 1590_._185_._peg_._1482 | -
Dihydrofolate:NADP+ oxidoreductase | NADP + Dihydrofolate <=> NADPH + H+ + Folate | cytosol | 1.5.1.3 | 1590_._185_._peg_._1482 | -
5-Formyltetrahydrofolate cyclo-ligase (ADP-forming) | ATP + 5-Formyltetrahydrofolate => ADP + Phosphate + 5-10-Methenyltetrahydrofolate | cytosol | 6.3.3.2 | 1590_._185_._peg_._1218 | -
5-methyltetrahydrofolate:NAD+ oxidoreductase | NAD + 5-Methyltetrahydrofolate <=> NADH + H+ + 5-10-Methylenetetrahydrofolate | cytosol | 1.5.1.20 | 1590_._185_._peg_._1050 | -

Subsystem: One carbon pool by folate